Glutamate metabolism in an organism or community that the file does not name
Subsystem of iAN840m (opencobra/m_model_collection), a genome-scale metabolic model of an organism or community that the file does not name. It holds 5 reactions and 7 genes.
The model file names no subsystems; reactions are grouped by the subsystem or pathway that their identifiers have in BiGG, VMH, KEGG or MetaCyc, so a group may be only a fragment of its pathway.

1. glutamine_synthetase (GLNS), EC 6.3.1.2
   L Glutamate + ATP_C10H12N5O13P3 + Ammonium_H4N → Phosphate_HO4P + L Glutamine + H_H + ADP_C10H12N5O10P2  (cytosol)
   Genes: glnA

2. glutaminase (GLUN), EC 1.4.1.13, 1.4.7.1, 3.5.1.2
   H2O_H2O + L Glutamine → L Glutamate + Ammonium_H4N  (cytosol)
   Genes: glsA1 or glsA2

3. Glutamate_Decarboxylase (GLUDC), EC 4.1.1.15
   L Glutamate + H_H → 4 Aminobutanoate + CO2_CO2  (cytosol)
   Genes: adiA or speA

4. glutamate dehydrogenase (NADP) (GLUDy), EC 1.4.1.13, 1.4.1.3, 1.4.1.4
   H2O_H2O + L Glutamate + NADP+ ⇌ 2 Oxoglutarate + H_H + Nicotinamide adenine dinucleotide phosphate reduced + Ammonium_H4N  (cytosol)
   Genes: gdhA

5. glutamate synthase (NADPH) (GLUSy), EC 1.4.1.13
   H_H + 2 Oxoglutarate + L Glutamine + Nicotinamide adenine dinucleotide phosphate reduced → 2 L Glutamate + NADP+  (cytosol)
   Genes: gltB